Path2Models BMID000000140615: Caprolactam degradation
Organism: Nitrosospira multiformis (strain ATCC 25196 / NCIMB 11849)
1 reaction and 1 gene.
The model assigns no subsystems; reactions are grouped by the KEGG pathway of their KEGG reaction, so a group may be only a fragment of its pathway. Arrows are two-way because the pipeline did not curate directions.

1. cyclohexanol:NAD+ oxidoreductase, EC 1.1.1.1, 1.1.1.163, 1.1.1.243, 1.1.1.245, 1.1.1.90
   H(+) + NADH(2-) + cyclohexanone ⇌ cyclohexanol + NAD(+)  (intracellular)
   Genes: Nmul_A1473
   KEGG R02229